One subsystem of Path2Models BMID000000141827, a genome-scale metabolic model of Hydrogenobaculum sp. 3684: 15 reactions and 12 genes.
The model assigns no subsystems; reactions are grouped by the KEGG pathway of their KEGG reaction, so a group may be only a fragment of its pathway. Arrows are two-way because the pipeline did not curate directions.

1. alpha-D-Glucose 6-phosphate ketol-isomerase, EC 5.3.1.9
   alpha-D-glucopyranose 6-phosphate ⇌ beta-D-fructofuranose 6-phosphate  (intracellular)
   Genes: hyd:Hyd3684_0166
   Evidence: PMID 9847135
   KEGG R02740

2. beta-D-Fructose 6-phosphate:D-glyceraldehyde-3-phosphate glycolaldehyde transferase, EC 2.2.1.1
   beta-D-fructofuranose 6-phosphate + D-glyceraldehyde 3-phosphate ⇌ D-erythrose 4-phosphate + D-xylulose 5-phosphate  (intracellular)
   Genes: hyd:Hyd3684_1295
   Evidence: PMID 9847135
   KEGG R01830

3. Sedoheptulose-7-phosphate:D-glyceraldehyde-3-phosphate glycolaldehyde transferase, EC 2.2.1.1
   7-O-phosphonato-D-altro-hept-2-ulose + D-glyceraldehyde 3-phosphate ⇌ D-ribose 5-phosphate + D-xylulose 5-phosphate  (intracellular)
   Genes: hyd:Hyd3684_1295
   Evidence: PMID 9847135
   KEGG R01641

4. D-ribose-5-phosphate aldose-ketose-isomerase, EC 5.3.1.6
   D-ribose 5-phosphate ⇌ 5-O-phosphonato-D-ribulose  (intracellular)
   Genes: hyd:Hyd3684_0350
   Evidence: PMID 9847135
   KEGG R01056

5. D-Ribulose-5-phosphate 3-epimerase, EC 5.1.3.1
   5-O-phosphonato-D-ribulose ⇌ D-xylulose 5-phosphate  (intracellular)
   Genes: hyd:Hyd3684_0875
   Evidence: PMID 9847135
   KEGG R01529

6. 6-phospho-D-gluconate:NADP+ 2-oxidoreductase (decarboxylating), EC 1.1.1.44
   6-O-phosphonato-D-gluconate + 2'-O-phosphonatoadenosine 5'-{3-[1-(3-carbamoylpyridinio)-1,4-anhydro-D-ribitol-5-yl] diphosphate} ⇌ 5-O-phosphonato-D-ribulose + dioxidocarbon + 2'-O-phosphonatoadenosine 5'-{3-[1-(3-carbamoyl-1,4-dihydropyridin-1-yl)-1,4-anhydro-D-ribitol-5-yl] diphosphate}  (intracellular)
   Genes: hyd:Hyd3684_1264
   Evidence: PMID 9847135
   KEGG R01528

7. beta-D-Glucose-6-phosphate:NADP+ 1-oxoreductase, EC 1.1.1.49
   beta-D-glucopyranose 6- phosphate + 2'-O-phosphonatoadenosine 5'-{3-[1-(3-carbamoylpyridinio)-1,4-anhydro-D-ribitol-5-yl] diphosphate} ⇌ [(2R,3S,4S,5R)-3,4,5-trihydroxy-6-oxooxan-2-yl]methyl phosphate + 2'-O-phosphonatoadenosine 5'-{3-[1-(3-carbamoyl-1,4-dihydropyridin-1-yl)-1,4-anhydro-D-ribitol-5-yl] diphosphate} + H(+)  (intracellular)
   Genes: hyd:Hyd3684_1265
   Evidence: PMID 9847135
   KEGG R02736

8. 6-Phospho-D-glucono-1,5-lactone lactonohydrolase, EC 3.1.1.31
   [(2R,3S,4S,5R)-3,4,5-trihydroxy-6-oxooxan-2-yl]methyl phosphate + H2O ⇌ 6-O-phosphonato-D-gluconate + protium(1+)  (intracellular)
   Genes: hyd:Hyd3684_1266
   Evidence: PMID 9847135
   KEGG R02035

9. ATP:D-fructose-6-phosphate 1-phosphotransferase, EC 2.7.1.11
   ATP(3-) + beta-D-fructofuranose 6-phosphate ⇌ adenosine 5'-(trihydrogen diphosphate) + beta-D-fructofuranose 1,6-bisphosphate + protium(1+)  (intracellular)
   Genes: hyd:Hyd3684_0598
   Evidence: PMID 9847135
   KEGG R04779

10. ADP:D-fructose-6-phosphate 1-phosphotransferase, EC 2.7.1.146
   beta-D-fructofuranose 6-phosphate + adenosine 5'-(trihydrogen diphosphate) ⇌ beta-D-fructofuranose 1,6-bisphosphate + 5'-O-phosphonatoadenosine + 2 protium(1+)  (intracellular)
   Genes: hyd:Hyd3684_0598
   Evidence: PMID 9847135
   KEGG R09084

11. ATP:D-ribose-5-phosphate diphosphotransferase, EC 2.7.6.1
   ATP(3-) + D-ribose 5-phosphate ⇌ 5'-O-phosphonatoadenosine + 5-O-phosphono-alpha-D-ribofuranose 1-(trihydrogen diphosphate) + protium(1+)  (intracellular)
   Genes: hyd:Hyd3684_0020
   Evidence: PMID 9847135
   KEGG R01049

12. beta-D-Fructose 1,6-bisphosphate 1-phosphohydrolase, EC 3.1.3.11
   beta-D-fructofuranose 1,6-bisphosphate + H2O ⇌ beta-D-fructofuranose 6-phosphate + phosphate  (intracellular)
   Genes: hyd:Hyd3684_0598
   Evidence: PMID 9847135
   KEGG R04780

13. sedoheptulose-7-phosphate:D-glyceraldehyde-3-phosphate glyceronetransferase, EC 2.2.1.2
   7-O-phosphonato-D-altro-hept-2-ulose + D-glyceraldehyde 3-phosphate ⇌ D-erythrose 4-phosphate + beta-D-fructofuranose 6-phosphate  (intracellular)
   Genes: hyd:Hyd3684_0806
   Evidence: PMID 9847135
   KEGG R01827

14. beta-D-fructose-1,6-bisphosphate D-glyceraldehyde-3-phosphate-lyase (glycerone-phosphate-forming), EC 4.1.2.13
   beta-D-fructofuranose 1,6-bisphosphate ⇌ 3-hydroxy-2-oxopropyl phosphate + D-glyceraldehyde 3-phosphate  (intracellular)
   Genes: hyd:Hyd3684_0182 or hyd:Hyd3684_0598 or hyd:Hyd3684_1561
   Evidence: PMID 9847135
   KEGG R01070

15. alpha-D-Glucose 6-phosphate ketol-isomerase, EC 5.3.1.9
   alpha-D-glucopyranose 6-phosphate ⇌ beta-D-glucopyranose 6- phosphate  (intracellular)
   Genes: hyd:Hyd3684_0166
   Evidence: PMID 9847135
   KEGG R02739

Subsystem: Pentose phosphate pathway